# Cardiolipin Biosynthesis CL(18:1(9Z)/16:1(9Z)/18:2(9Z,12Z)/18:1(11Z)) (SMP0028932, PW029809)

Organism: Homo sapiens
Category: Metabolic

## Description
Cardiolipin (CL) is an important component of the inner mitochondrial membrane where it constitutes about 20% of the total lipid composition. It is essential for the optimal function of numerous enzymes that are involved in mitochondrial energy metabolism. (Wikipedia) Cardiolipin biosynthesis occurs mainly in the mitochondria, but there also exists an alternative synthesis route for CDP-diacylglycerol that takes place in the endoplasmic reticulum. This second route may supplement this pathway. All membrane-localized enzymes are coloured dark green in the image. First, dihydroxyacetone phosphate (or glycerone phosphate) from glycolysis is used by the cytosolic enzyme glycerol-3-phosphate dehydrogenase [NAD(+)] to synthesize sn-glycerol 3-phosphate. Second, the mitochondrial outer membrane enzyme glycerol-3-phosphate acyltransferase esterifies an acyl-group to the sn-1 position of sn-glycerol 3-phosphate to form 1-acyl-sn-glycerol 3-phosphate (lysophosphatidic acid or LPA). Third, the enzyme 1-acyl-sn-glycerol-3-phosphate acyltransferase converts LPA into phosphatidic acid (PA or 1,2-diacyl-sn-glycerol 3-phosphate) by esterifying an acyl-group to the sn-2 position of the glycerol backbone. PA is then transferred to the inner mitochondrial membrane to continue cardiolipin synthesis. Fourth, magnesium-dependent phosphatidate cytidylyltransferase catalyzes the conversion of PA into CDP-diacylglycerol. Fifth, CDP-diacylglycerol--glycerol-3-phosphate 3-phosphatidyltransferase synthesizes phosphatidylglycerophosphate (PGP). Sixth, phosphatidylglycerophosphatase and protein-tyrosine phosphatase dephosphorylates PGP to form phosphatidylglycerol (PG). Last, cardiolipin synthase catalyzes the synthesis of cardiolipin by transferring a phosphatidyl group from a second CDP-diacylglycerol to PG. It requires a divalent metal cation cofactor.

## Reactions
1. NADH + Dihydroxyacetone phosphate + Hydrogen Ion => NAD + Glycerol 3-phosphate; catalysed by Glycerol-3-phosphate dehydrogenase [NAD(+)], cytoplasmic (GPD1)
2. Oleoyl-CoA + Glycerol 3-phosphate => Coenzyme A + LPA(18:1(9Z)/0:0); catalysed by Glycerol-3-phosphate acyltransferase 1, mitochondrial (GPAM)
3. LPA(18:1(9Z)/0:0) + Palmitoleyl-CoA => Coenzyme A + PA(18:1(9Z)/16:1(9Z)); catalysed by 1-acyl-sn-glycerol-3-phosphate acyltransferase epsilon (AGPAT5)
4. PA(18:1(9Z)/16:1(9Z)) + Cytidine triphosphate => CDP-DG(18:1(9Z)/16:1(9Z)) + Pyrophosphate; catalysed by Phosphatidate cytidylyltransferase 2 (CDS2); EC 2.7.7.41
5. CDP-DG(18:1(9Z)/16:1(9Z)) + Glycerol 3-phosphate => Cytidine monophosphate + PGP(18:1(9Z)/16:1(9Z)); catalysed by CDP-diacylglycerol--glycerol-3-phosphate 3-phosphatidyltransferase, mitochondrial (PGS1); EC 2.7.8.5
6. PGP(18:1(9Z)/16:1(9Z)) + Water => PG(18:1(9Z)/16:1(9Z)) + Phosphate; catalysed by Phosphatidylglycerophosphatase and protein-tyrosine phosphatase 1 (PTPMT1)
7. CDP-DG(18:2(9Z,12Z)/18:1(11Z)) + PG(18:1(9Z)/16:1(9Z)) => Cytidine monophosphate + CL(18:1(9Z)/16:1(9Z)/18:2(9Z,12Z)/18:1(11Z)); catalysed by Cardiolipin synthase (CRLS1)

## Linked pathways
Glycolysis via Dihydroxyacetone phosphate

## Proteins
Phosphatidate cytidylyltransferase 2 (CDS2, O95674); Cardiolipin synthase (CRLS1, Q9UJA2); CDP-diacylglycerol--glycerol-3-phosphate 3-phosphatidyltransferase, mitochondrial (PGS1, Q32NB8); Glycerol-3-phosphate acyltransferase 1, mitochondrial (GPAM, Q9HCL2); Glycerol-3-phosphate dehydrogenase [NAD(+)], cytoplasmic (GPD1, P21695); Phosphatidylglycerophosphatase and protein-tyrosine phosphatase 1 (PTPMT1, Q8WUK0); 1-acyl-sn-glycerol-3-phosphate acyltransferase epsilon (AGPAT5, Q9NUQ2)

## Metabolites
CDP-DG(18:1(9Z)/16:1(9Z)); CDP-DG(18:2(9Z,12Z)/18:1(11Z)); CL(18:1(9Z)/16:1(9Z)/18:2(9Z,12Z)/18:1(11Z)); Coenzyme A; Cytidine monophosphate; Cytidine triphosphate; Dihydroxyacetone phosphate; Glycerol 3-phosphate; Hydrogen Ion; LPA(18:1(9Z)/0:0); NAD; NADH; Oleoyl-CoA; PA(18:1(9Z)/16:1(9Z)); PG(18:1(9Z)/16:1(9Z)); PGP(18:1(9Z)/16:1(9Z)); Palmitoleyl-CoA; Phosphate; Pyrophosphate; Water

## References
PMID 16678169, PMID 21173190, PMID 22409430, PMID 18238778, PMID 16460752, PMID 24549054, PMID 7772607, PMID 14702039, PMID 17974005